One subsystem of Lactobacillus sakei strain RI-409 (Tjmoutinho/Lactobacillus), a genome-scale metabolic model of Latilactobacillus sakei: 3 reactions and 4 genes.
The model file names no subsystems; reactions are grouped by the subsystem or pathway that their identifiers have in BiGG, VMH, KEGG or MetaCyc, so a group may be only a fragment of its pathway.

1. 4-hydroxy-5-phenyltetrahydro-1,3-oxazin-2-one:NAD+ oxidoreductase, EC 1.1.1.1
   NAD + 4-Hydroxy-5-phenyltetrahydro-1,3-oxazin-2-one <=> NADH + H+ + 5-Phenyl-1,3-oxazinane-2,4-dione  (cytosol)
   Genes: 1599__SBML_DOT'SBML_DOT__peg_._1224 or 1599__SBML_DOT'SBML_DOT__peg_._257 or 1599__SBML_DOT'SBML_DOT__peg_._339 or 1599__SBML_DOT'SBML_DOT__peg_._719

2. alcophosphamide:NAD+ oxidoreductase, EC 1.1.1.1
   NADH + H+ + Aldophosphamide <=> NAD + Alcophosphamide  (cytosol)
   Genes: 1599__SBML_DOT'SBML_DOT__peg_._1224 or 1599__SBML_DOT'SBML_DOT__peg_._257 or 1599__SBML_DOT'SBML_DOT__peg_._339 or 1599__SBML_DOT'SBML_DOT__peg_._719

3. 2-phenyl-1,3-propanediol monocarbamate:NAD+ oxidoreductase, EC 1.1.1.1
   NAD + 2-Phenyl-1,3-propanediol monocarbamate <=> NADH + H+ + 3-Carbamoyl-2-phenylpropionaldehyde  (cytosol)
   Genes: 1599__SBML_DOT'SBML_DOT__peg_._1224 or 1599__SBML_DOT'SBML_DOT__peg_._257 or 1599__SBML_DOT'SBML_DOT__peg_._339 or 1599__SBML_DOT'SBML_DOT__peg_._719

Subsystem: Drug metabolism - cytochrome P450